A KEGG organism pathway
Organism: Arthrobacter sp. OVS8 (Prokaryotes > Bacteria > Bacillati > Actinomycetota)
The steps and any description are KEGG's general ones. This genome's genes are matched to them by orthology.
Only part of this genome's gene assignments is listed here.

## Reaction sequence 1 (genes listed for only part of it)
1. ADP => dADP. dADP + Thioredoxin disulfide + H2O <=> Thioredoxin + ADP (R02017, EC 1.17.4.1). Catalysed by ribonucleoside-diphosphate reductase alpha chain: nrdE (PJ267_02120); ribonucleoside-diphosphate reductase beta chain: nrdF (PJ267_02125).
2. dADP <=> dATP. Reaction R01137.
3. New starting compound: GDP => dGDP. dGDP + Thioredoxin disulfide + H2O <=> GDP + Thioredoxin (R02019, EC 1.17.4.1). Catalysed by ribonucleoside-diphosphate reductase alpha chain: nrdE; ribonucleoside-diphosphate reductase beta chain: nrdF.
4. dGDP <=> dGTP. Reaction R01857.
5. New starting compound: CDP => dCDP. dCDP + Thioredoxin disulfide + H2O <=> Thioredoxin + CDP (R02024, EC 1.17.4.1). Catalysed by ribonucleoside-diphosphate reductase alpha chain: nrdE; ribonucleoside-diphosphate reductase beta chain: nrdF.
6. dCDP <=> dCTP. Reaction R02326.
7. New starting compound: UDP <=> dUDP. dUDP + Thioredoxin disulfide + H2O <=> Thioredoxin + UDP (R02018, EC 1.17.4.1). Catalysed by ribonucleoside-diphosphate reductase alpha chain: nrdE; ribonucleoside-diphosphate reductase beta chain: nrdF.
8. dUDP <=> dUTP. Reaction R02331.

Name of this pathway: Nucleotide metabolism - Arthrobacter sp. OVS8
KEGG pathway arto01232
Class: Pathway map
